Model Exported from COBRA Toolbox (emilpaulitz/PCM): MetaCyc:adenosine nucleotides degradation I
Organism: an organism or community that the file does not name
3 reactions.

1. AMP aminohydrolase, EC 3.5.4.17, 3.5.4.6
   Adenosine 5-monophosphate + H2O, water + H+, proton + 0.447731 prot_standard -> Inosine 5-Monophosphate + Ammonia  (chloroplast)
   Rhea 14777, 14778; KEGG R00181; MetaNetX MNXR190279
   Note: Evidence and GPR from Uniprot or BRENDA

2. IMP:NAD+ oxidoreductase, EC 1.1.1.205
   H2O, water + H+, proton + Inosine 5-Monophosphate + NAD+ + 0.447731 prot_standard -> NADH + Xanthosine 5'-phosphate  (chloroplast)
   Rhea 11708, 11709; KEGG R01130; MetaNetX MNXR188253
   Note: Evidence and GPR from Uniprot or BRENDA

3. IMP:NAD+ oxidoreductase (reversible), EC 1.1.1.205
   NADH + Xanthosine 5'-phosphate + 0.447731 prot_standard -> H2O, water + H+, proton + Inosine 5-Monophosphate + NAD+  (chloroplast)
   Rhea 11708, 11709; KEGG R01130; MetaNetX MNXR188253
   Note: Evidence and GPR from Uniprot or BRENDA